Pathway: Nucleotide excision repair - Halomonas sp. A40-4
KEGG pathway hspe03420
Organism: Halomonas sp. A40-4 (Prokaryotes > Bacteria > other Gammaproteobacteria > Halomonas)
The steps and any description are KEGG's general ones. This genome's genes are matched to them by orthology.
Only part of this genome's gene assignments is listed here.
Class: Genetic Information Processing > Replication and repair

Nucleotide excision repair (NER) is a mechanism to recognize and repair bulky DNA damage caused by compounds, environmental carcinogens, and exposure to UV-light. In humans hereditary defects in the NER pathway are linked to at least three diseases: xeroderma pigmentosum (XP), Cockayne syndrome (CS), and trichothiodystrophy (TTD). The repair of damaged DNA involves at least 30 polypeptides within two different sub-pathways of NER known as transcription-coupled repair (TCR-NER) and global genome repair (GGR-NER). TCR refers to the expedited repair of lesions located in the actively transcribed strand of genes by RNA polymerase II (RNAP II). In GGR-NER the first step of damage recognition involves XPC-hHR23B complex together with XPE complex (in prokaryotes, uvrAB complex). The following steps of GGR-NER and TCR-NER are similar.

Genes
- ligB (IT895_01770): DNA ligase (NAD+) [K01972; EC 6.5.1.2]
- ligA (IT895_03560): DNA ligase (NAD+) [K01972; EC 6.5.1.2]
- polA (IT895_02040): DNA polymerase I [K02335; EC 2.7.7.7]
- uvrA (IT895_00550): excinuclease ABC subunit A [K03701]
- uvrB (IT895_09315): excinuclease ABC subunit B [K03702]
- uvrC (IT895_06740): excinuclease ABC subunit C [K03703]
- mfd (IT895_07990): transcription-repair coupling factor (superfamily II helicase) [K03723; EC 5.6.2.4]
